431947.7 (emmamglass/PATHGENN): Glycerolipid metabolism
Organism: Porphyromonas gingivalis ATCC 33277
5 reactions and 6 genes.
The model file names no subsystems; reactions are grouped by the subsystem or pathway that their identifiers have in BiGG, VMH, KEGG or MetaCyc, so a group may be only a fragment of its pathway.
The model names genes by KEGG entries, such as pgn:PGN_2032. These are probably homologs, not this organism's own genes.

1. Digalactosyl-diacylglycerol galactohydrolase (rxn15469_c), EC 3.2.1.22
   2,3-Di-O-acyl-1-O-(6-O-alpha-D-galactosyl-beta-D-galactosyl)-D- glycerol + H2O <=> MGDG + alpha-D-Galactose  (cytosol)
   Genes: pgn:PGN_2032

2. Phosphatidylglycerol:Membrane-Derived-Oligosaccharide-D-Glucose Glycerophosphotransferase (rxn06850_c), EC 2.7.8.20
   Diglucosyl-diacylglycerol + Phosphatidylglycerol <=> Glycerophosphoglycoglycerolipid + 1,2-Diacyl-sn-glycerol  (cytosol)
   Genes: pana:BBH88_17135 or pswu:SY83_20815

3. UDPglucose:1,2-diacylglycerol 3-D-glucosyltransferase (rxn06219_c), EC 2.4.1.157, 2.4.1.336
   UDP-glucose + 1,2-Diacyl-sn-glycerol <=> Glcbeta1->3acyl2Gro + UDP  (cytosol)
   Genes: ark:D6B99_08330

4. ATP:1,2-diacylglycerol 3-phosphotransferase (rxn06139_c), EC 2.7.1.107
   ATP + 1,2-Diacyl-sn-glycerol <=> 1,2-diacyl-sn-glycerol 3-phosphate + ADP + H+  (cytosol)
   Genes: pcre:NCTC12858_00586

5. Monoacylglycerol Acylhydrolase (rxn15667_c), EC 3.1.1.23, 3.1.1.79
   Glyceride + H2O <=> Carboxylic acid + H+ + Glycerol  (cytosol)
   Genes: aot:AcetOri_orf01987